A KEGG organism pathway
Organism: Francisella tularensis subsp. holarctica 425 (Prokaryotes > Bacteria > other Gammaproteobacteria > Francisella)
Genes are placed on KEGG's reference pathway by orthology. The organism may not use every step.

## Reaction sequence 1
1. Phosphatidate => CDP-diacylglycerol. CTP + Phosphatidate <=> Diphosphate + CDP-diacylglycerol (R01799, EC 2.7.7.41). Catalysed by phosphatidate cytidylyltransferase: CH68_242.
2. CDP-diacylglycerol => Phosphatidylserine. CDP-diacylglycerol + L-Serine <=> CMP + Phosphatidylserine (R01800, EC 2.7.8.8). Catalysed by CDP-diacylglycerol---serine O-phosphatidyltransferase: CH68_348.
3. Phosphatidylserine => Phosphatidylethanolamine. Phosphatidylserine <=> Phosphatidylethanolamine + CO2 (R02055, EC 4.1.1.65). Catalysed by phosphatidylserine decarboxylase: psd (CH68_484).

## Further reactions
  Phosphatidylcholine => Choline phosphate + 1,2-Diacyl-sn-glycerol. Phosphatidylcholine + H2O <=> 1,2-Diacyl-sn-glycerol + Choline phosphate (R01312, EC 3.1.4.3). Catalysed by phospholipase C: CH68_166.
  sn-Glycero-3-phosphocholine => sn-Glycerol 3-phosphate + Choline. sn-Glycero-3-phosphocholine + H2O <=> Choline + sn-Glycerol 3-phosphate (R01030, EC 3.1.4.46). Catalysed by glycerophosphoryl diester phosphodiesterase: CH68_896, CH68_1637.
  sn-Glycerol 3-phosphate <=> Glycerone phosphate. sn-Glycerol 3-phosphate + NAD+ <=> Glycerone phosphate + NADH + H+ (R00842, EC 1.1.1.94). Catalysed by glycerol-3-phosphate dehydrogenase (NAD(P)+): CH68_397.
  1-Acyl-sn-glycerol 3-phosphate => Phosphatidate. Phosphatidate + CoA <=> 1-Acyl-sn-glycerol 3-phosphate + Acyl-CoA (R02241, EC 2.3.1.51). Catalysed by 1-acyl-sn-glycerol-3-phosphate acyltransferase: CH68_81, CH68_82.
  sn-Glycerol 3-phosphate <=> Glycerone phosphate. sn-Glycerol 3-phosphate + NADP+ <=> Glycerone phosphate + NADPH + H+ (R00844, EC 1.1.1.94). Catalysed by glycerol-3-phosphate dehydrogenase (NAD(P)+): CH68_397.
  sn-Glycerol 3-phosphate <=> Glycerone phosphate. sn-Glycerol 3-phosphate + FAD <=> Glycerone phosphate + FADH2 (R00848, EC 1.1.5.3). Catalysed by glycerol-3-phosphate dehydrogenase: CH68_1906.
  sn-Glycerol 3-phosphate => 1-Acyl-sn-glycerol 3-phosphate. Acyl phosphate + sn-Glycerol 3-phosphate <=> 1-Acyl-sn-glycerol 3-phosphate + Orthophosphate (R12241, EC 2.3.1.275). Catalysed by acyl phosphate:glycerol-3-phosphate acyltransferase: plsY (CH68_906).
  Phosphatidylethanolamine => Ethanolamine phosphate + 1,2-Diacyl-sn-glycerol. Phosphatidylethanolamine + H2O <=> 1,2-Diacyl-sn-glycerol + Ethanolamine phosphate (R02052, EC 3.1.4.3). Catalysed by phospholipase C: CH68_166.
  sn-Glycero-3-phosphoethanolamine => Ethanolamine + sn-Glycerol 3-phosphate. sn-Glycero-3-phosphoethanolamine + H2O <=> Ethanolamine + sn-Glycerol 3-phosphate (R01470, EC 3.1.4.46). Catalysed by glycerophosphoryl diester phosphodiesterase: CH68_896, CH68_1637.
  CDP-diacylglycerol => Phosphatidylglycerophosphate. CDP-diacylglycerol + sn-Glycerol 3-phosphate <=> CMP + Phosphatidylglycerophosphate (R01801, EC 2.7.8.5). Catalysed by CDP-diacylglycerol---glycerol-3-phosphate 3-phosphatidyltransferase: pgsA (CH68_244).
  Phosphatidylglycerol => 1,2-Diacyl-sn-glycerol + 1,2-Diacyl-sn-glycerol. Phosphatidylglycerol + H2O <=> 1,2-Diacyl-sn-glycerol + sn-Glycerol 3-phosphate (R02027, EC 3.1.4.3). Catalysed by phospholipase C: CH68_166.
  Phosphatidylglycerol => Cardiolipin. 2 Phosphatidylglycerol <=> Cardiolipin + Glycerol (R07390, EC 2.7.8.-). Catalysed by cardiolipin synthase A/B: cls (CH68_1302), cls (CH68_1303).
  CDP-diacylglycerol => Phosphatidylcholine. CDP-diacylglycerol + Choline <=> CMP + Phosphatidylcholine (R05794, EC 2.7.8.24). Catalysed by phosphatidylcholine synthase: CH68_589.

The pathway described above: Glycerophospholipid metabolism - Francisella tularensis subsp. holarctica 425
KEGG pathway ftz00564
Class: Metabolism > Lipid metabolism

## Modules complete in this genome
  Phosphatidylethanolamine (PE) biosynthesis, PA => PS => PE (M00093)
